model_acidophilus_test (BioSystemsUM/biomeneco): Streptomycin biosynthesis
Organism: an organism or community that the file does not name
3 reactions.

1. D-Glucose 6-phosphate <=> 1D-myo-Inositol 3-phosphate, EC 5.5.1.4
   D-Glucose 6-phosphate <=> 1D-myo-Inositol 3-phosphate  (inside)

2. 1D-myo-Inositol 3-phosphate + H2O <=> myo-Inositol + Orthophosphate, EC 3.1.3.25
   H2O + 1D-myo-Inositol 3-phosphate <=> myo-Inositol + Orthophosphate  (inside)

3. myo-Inositol + NAD+ <=> 2,4,6/3,5-Pentahydroxycyclohexanone + NADH + H+, EC 1.1.1.18
   myo-Inositol + NAD+ <=> H+ + 2,4,6/3,5-Pentahydroxycyclohexanone + NADH  (inside)